One subsystem of 34073.0 (lanl/friendlyNets), a genome-scale metabolic model of Variovorax paradoxus: 5 reactions and 5 genes.
The model file names no subsystems; reactions are grouped by the subsystem or pathway that their identifiers have in BiGG, VMH, KEGG or MetaCyc, so a group may be only a fragment of its pathway.

1. D-Fructose-1,6-bisphosphate 1-phosphohydrolase, EC 3.1.3.11
   D-fructose-1,6-bisphosphate + H2O → D-fructose-6-phosphate + Phosphate  (cytosol)
   Genes: UKI06163.1

2. D-fructose-1,6-bisphosphate D-glyceraldehyde-3-phosphate-lyase (glycerone-phosphate-forming), EC 4.1.2.13
   D-fructose-1,6-bisphosphate ⇌ Glycerone-phosphate + Glyceraldehyde3-phosphate  (cytosol)
   Genes: UKI05098.1 or UKI07424.1

3. S-(hydroxymethyl)glutathione dehydrogenase, EC 1.-.-.-, 1.1.1.284
   S-(Hydroxymethyl)glutathione + NAD ⇌ S-Formylglutathione + NADH + H+  (cytosol)
   Genes: UKI05994.1

4. S-Formylglutathione hydrolase, EC 3.1.2.12
   H2O + S-Formylglutathione ⇌ GSH + Formate + H+  (cytosol)
   Genes: UKI05996.1

5. S-(hydroxymethyl)glutathione synthase, EC 4.4.1.22
   GSH + Formaldehyde ⇌ S-(Hydroxymethyl)glutathione  (cytosol)

Subsystem: Methane metabolism